Glycolysis / Gluconeogenesis in Synechococcus elongatus PCC 7942 = FACHB-805
Subsystem of Synechococcus elongatus PCC 7942_GCF_000012525.1.seed (wupeng1998/PEAR), a genome-scale metabolic model of Synechococcus elongatus PCC 7942 = FACHB-805. It holds 14 reactions and 20 genes.
The model file names no subsystems; reactions are grouped by the subsystem or pathway that their identifiers have in BiGG, VMH, KEGG or MetaCyc, so a group may be only a fragment of its pathway.

1. ATP:pyruvate 2-O-phosphotransferase (rxn00148_c0), EC 2.7.1.40
   ATP + Pyruvate → ADP + Phosphoenolpyruvate + H+  (cytosol)
   Genes: WP_011243718.1

2. 2-phospho-D-glycerate hydro-lyase (phosphoenolpyruvate-forming) (rxn00459_c0), EC 4.2.1.11
   2-Phospho-D-glycerate ⇌ H2O + Phosphoenolpyruvate  (cytosol)
   Genes: WP_011243198.1

3. Acetaldehyde:NAD+ oxidoreductase (rxn00506_c0), EC 1.2.1.3, 1.2.1.5
   H2O + NAD + Acetaldehyde → NADH + Acetate + 2 H+  (cytosol)
   Genes: WP_011243342.1

4. Acetate:CoA ligase (AMP-forming) (rxn00175_c0), EC 6.2.1.1
   ATP + CoA + Acetate → PPi + AMP + Acetyl-CoA + H+  (cytosol)
   Genes: WP_011242517.1

5. acetyl-CoA:enzyme N6-(dihydrolipoyl)lysine S-acetyltransferase (rxn01871_c0), EC 2.3.1.12
   Acetyl-CoA + Dihydrolipoamide ⇌ CoA + S-Acetyldihydrolipoamide  (cytosol)
   Genes: WP_011377850.1

6. 2-(alpha-Hydroxyethyl)thiamine diphosphate:lipoamide (rxn02342_c0), EC 1.2.4.1
   Lipoamide + 2-Hydroxyethyl-ThPP ⇌ TPP + S-Acetyldihydrolipoamide  (cytosol)
   Genes: WP_011244460.1 and WP_011377464.1

7. pyruvate:thiamin diphosphate acetaldehydetransferase (decarboxylating) (rxn00011_c0), EC 1.2.4.1, 2.2.1.6, 4.1.1.1
   Pyruvate + TPP + H+ → CO2 + 2-Hydroxyethyl-ThPP  (cytosol)
   Genes: (WP_011243982.1 and WP_011377461.1) or (WP_011244460.1 and WP_011377464.1)

8. beta-D-Glucose 6-phosphate ketol-isomerase (rxn02380_c0), EC 5.3.1.9
   beta-D-Glucose 6-phosphate ⇌ D-fructose-6-phosphate  (cytosol)
   Genes: WP_011244376.1

9. 2-Phospho-D-glycerate 2,3-phosphomutase (rxn01106_c0), EC 5.4.2.1, 5.4.2.11, 5.4.2.12
   2-Phospho-D-glycerate ⇌ 3-Phosphoglycerate  (cytosol)
   Genes: WP_011377597.1 or WP_011244811.1 or WP_011243361.1

10. ATP:3-phospho-D-glycerate 1-phosphotransferase (rxn01100_c0), EC 2.7.2.3
   ATP + 3-Phosphoglycerate ⇌ ADP + 1,3-Bisphospho-D-glycerate  (cytosol)
   Genes: WP_011377868.1

11. D-Glyceraldehyde-3-phosphate:NAD+ oxidoreductase(phosphorylating) (rxn00781_c0), EC 1.2.1.12, 1.2.1.59
   NAD + Phosphate + Glyceraldehyde3-phosphate ⇌ NADH + H+ + 1,3-Bisphospho-D-glycerate  (cytosol)
   Genes: WP_011243580.1 or WP_011378247.1 or WP_011378166.1

12. D-Glyceraldehyde-3-phosphate:NADP+ oxidoreductase(phosphorylating) (rxn00782_c0), EC 1.2.1.13, 1.2.1.59
   NADPH + H+ + 1,3-Bisphospho-D-glycerate → NADP + Phosphate + Glyceraldehyde3-phosphate  (cytosol)
   Genes: WP_011378166.1

13. D-glyceraldehyde-3-phosphate aldose-ketose-isomerase (rxn00747_c0), EC 5.3.1.1
   Glyceraldehyde3-phosphate ⇌ Glycerone-phosphate  (cytosol)
   Genes: WP_071818116.1

14. alpha-D-Glucose 1-phosphate 1,6-phosphomutase (rxn00704_c0), EC 5.4.2.2, 5.4.2.5
   Glucose-1-phosphate ⇌ D-glucose-6-phosphate  (cytosol)
   Genes: WP_011243662.1 or WP_011242597.1